One subsystem of blankName (saracardoso/Metabolic_Models), a genome-scale metabolic model of Homo sapiens: 21 reactions and 29 genes.

- ATP + galactose -> ADP + alpha-D-galactose-1-phosphate + H+ in the cytosol. MAR04130 (EC 2.7.1.6), encoded by GALK1 or GALK2. MetaNetX MNXR99985.
- glucose-1-phosphate + UDP-galactose <-> alpha-D-galactose-1-phosphate + UDP-glucose in the cytosol. MAR04131 (EC 2.7.7.12), encoded by GALT. KEGG R00955; MetaNetX MNXR105090.
- alpha-D-galactose-1-phosphate + H+ + UTP -> PPi + UDP-galactose in the cytosol. MAR08767 (EC 2.7.7.12), encoded by GALT. KEGG R00502; MetaNetX MNXR100027.
- UDP-galactose <-> UDP-glucose in the cytosol. MAR04128 (EC 5.1.3.2), encoded by GALE. PMID 191453, 845161. KEGG R00291; MetaNetX MNXR105057.
- galactose-1-phosphate + UDP-glucose -> glucose-1-phosphate + UDP-galactose in the cytosol. MAR04132 (EC 2.7.7.12), encoded by GALT. PMID 10993714. KEGG R00955; MetaNetX MNXR105090.
- glucose-1-phosphate + H+ + UTP -> PPi + UDP-glucose in the cytosol. MAR03944 (EC 2.7.7.9), encoded by UGP2. PMID 223665, 4433565, 4436332, 6318818, 6320876, 8612650. KEGG R00289; MetaNetX MNXR100022.
- H2O + sucrose -> fructose + glucose in the extracellular. MAR04303 (EC 3.2.1.10, 3.2.1.20, 3.2.1.48), encoded by SI or GAA or GANC or MGAM. PMID 12055199. KEGG R00801; MetaNetX MNXR104638.
- 3-keto-beta-D-galactose + glucose <-> 3-ketolactose + H2O in the extracellular. MAR04832 (EC 3.2.1.23), encoded by LCT and GLB1L and GLB1 and TMPPE. PMID 3109378. KEGG R04783; MetaNetX MNXR105374, MNXR109113.
- lactose + NAD+ <-> 3-ketolactose + H+ + NADH in the extracellular. MAR04831 (EC 1.1.99.13), no gene assigned. KEGG R01680; MetaNetX MNXR107115.
- ATP + galactose -> ADP + galactose-1-phosphate + H+ in the cytosol. MAR04414 (EC 2.7.1.6), encoded by GALK1 or GALK2 or FAM227B. PMID 8908517. KEGG R01092; MetaNetX MNXR99985.
- H2O + lactose -> galactose + glucose in the extracellular. MAR04415 (EC 3.2.1.23, 3.2.1.108), encoded by LCT and GLB1L and GLB1 and TMPPE. PMID 6786877. KEGG R01100; MetaNetX MNXR101000.
- galactosylglycerol + H2O -> galactose + glycerol in the extracellular. MAR04416 (EC 3.2.1.22, 3.2.1.23), encoded by GLA or GLB1 or RPL36A. PMID 3569296. KEGG R01104; MetaNetX MNXR100115. Closed in the default model.
- glucose + UDP-galactose -> H+ + lactose + UDP in the Golgi apparatus. MAR07674 (EC 2.4.1.22), encoded by B4GALT1 or B4GALT2 or LALBA. KEGG R00503; MetaNetX MNXR105080. Closed in the default model.
- ATP + D-tagatose -> ADP + D-tagatose-6-phosphate + H+ in the cytosol. MAR08761 (EC 2.7.1.3), encoded by KHK. KEGG R02927; MetaNetX MNXR100938.
- D-tagatose-6-phosphate + ITP -> H+ + IDP + tagatose-1,6-bisphosphate in the cytosol. MAR04775 (EC 2.7.1.11), encoded by PFKP or PFKL or PFKM. PMID 131802, 1810251. KEGG R03239; MetaNetX MNXR105356, MNXR108041. Closed in the default model.
- CDP + H+ + tagatose-1,6-bisphosphate -> CTP + D-tagatose-6-phosphate in the cytosol. MAR04774 (EC 2.7.1.11), encoded by PFKP or PFKL or PFKM. PMID 131802, 1810251, 193556, 2987258, 6091737. KEGG R03237; MetaNetX MNXR105355, MNXR108039. Closed in the default model.
- D-tagatose-6-phosphate <-> DHAP + glyceraldehyde in the cytosol. MAR08762 (EC 4.1.2.13), encoded by ALDOC or ALDOB or ALDOA or LOC112694756. MetaNetX MNXR99466.
- D-Tagatose 1-Phosphate <-> DHAP + glyceraldehyde in the cytosol. D-Tagatose 1-Phosphate D-Glyceraldehyde-3-Phosphate-Lyase (EC 4.1.2.13), encoded by ALDOB. PMID 2996495, 6284103, 6298387. MetaNetX MNXR99463.
- H2O + lactose -> galactose + glucose in the lysosome. MAR08764 (EC 3.2.1.108), encoded by LCT. KEGG R06114; MetaNetX MNXR101000. Closed in the default model.
- galactose + H+ + NADPH <-> galactitol + NADP+ in the cytosol. MAR08766 (EC 1.1.1.21), encoded by AKR1B1 or AKR1B10. KEGG R01095; MetaNetX MNXR100012.
- ATP + D-tagatose -> ADP + H+ + D-Tagatose 1-Phosphate in the cytosol. Ketohexokinase (D-Tagatose) (EC 2.7.1.3), encoded by KHK. PMID 2996495, 6284103, 6298387. MetaNetX MNXR100938.

Genes: UGP2, GALE, GALK1, GALK2, GALT, SI, GAA, GANC, MGAM, FAM227B, LCT, GLB1L, GLB1, TMPPE, GLA, RPL36A, PFKP, PFKL, PFKM, B4GALT1, B4GALT2, LALBA, KHK, ALDOC, ALDOB, ALDOA, LOC112694756, AKR1B1, AKR1B10

Subsystem: Galactose metabolism